One subsystem of filtered-Reactions.tbl (DriesClose/Validation-PaRMMoSaHN), a genome-scale metabolic model of an organism or community that the file does not name: 9 reactions and 5 genes.

1. Testosterone:NADP+ 17-oxidoreductase, EC 1.1.1.64
   NADP + Testosterone ⇌ H+ + NADPH + Androstenedione  (cytosol)
   Genes: MAHDIM_01965 or MAHDIM_02315 or MAHDIM_07010 or MAHDIM_10890

2. Estradiol-17beta:NAD+ 17-oxidoreductase, EC 1.1.1.62
   NAD + Estradiol ⇌ H+ + NADH + Estrone  (cytosol)
   Genes: MAHDIM_00735

3. Estradiol-17beta:NADP+ 17-oxidoreductase, EC 1.1.1.62
   NADP + Estradiol ⇌ H+ + NADPH + Estrone  (cytosol)
   Genes: MAHDIM_00735

4. Androsterone:NAD+ oxidoreductase, EC 1.1.1.213
   NAD + Androsterone ⇌ H+ + NADH + Androstanedione  (cytosol)
   Genes: MAHDIM_01965

5. Androsterone:NADP+ oxidoreductase, EC 1.1.1.213
   NADP + Androsterone ⇌ H+ + NADPH + Androstanedione  (cytosol)
   Genes: MAHDIM_01965

6. 3alpha,7alpha-Dihydroxy-5beta-cholestane:NAD+ oxidoreductase (B-specific), EC 1.1.1.213
   NAD + 5beta-Cholestane-3alpha,7alpha-diol ⇌ H+ + NADH + 7alpha-Hydroxy-5beta-cholestan-3-one  (cytosol)
   Genes: MAHDIM_01965

7. 3alpha,7alpha-Dihydroxy-5beta-cholestane:NADP+ oxidoreductase (B-specific), EC 1.1.1.213
   NADP + 5beta-Cholestane-3alpha,7alpha-diol ⇌ H+ + NADPH + 7alpha-Hydroxy-5beta-cholestan-3-one  (cytosol)
   Genes: MAHDIM_01965

8. 3alpha,7alpha,12alpha-Trihydroxy-5beta-cholestane:NAD+ oxidoreductase (B-specific), EC 1.1.1.213
   NAD + 3alpha,7alpha,12alpha-Trihydroxycoprostane ⇌ H+ + NADH + 7alpha,12alpha-Dihydroxy-5beta-cholestan-3-one  (cytosol)
   Genes: MAHDIM_01965

9. 3alpha,7alpha,12alpha-Trihydroxy-5beta-cholestane:NADP+ oxidoreductase (B-specific), EC 1.1.1.213
   NADP + 3alpha,7alpha,12alpha-Trihydroxycoprostane ⇌ H+ + NADPH + 7alpha,12alpha-Dihydroxy-5beta-cholestan-3-one  (cytosol)
   Genes: MAHDIM_01965

Subsystem: testosterone and androsterone degradation to androstendione